Path2Models BMID000000142716: Purine metabolism
Organism: Helicobacter pylori Puno120
58 reactions and 36 genes.
The model assigns no subsystems; reactions are grouped by the KEGG pathway of their KEGG reaction, so a group may be only a fragment of its pathway. Arrows are two-way because the pipeline did not curate directions.

- H(+) + AMP + 5-phosphoribosyl diphosphate <=> ATP + D-ribose 5-phosphate in the intracellular. ATP:D-ribose-5-phosphate diphosphotransferase (EC 2.7.6.1), encoded by HPPN120_03660.
- alpha-D-ribose 1-phosphate(2-) <=> D-ribose 5-phosphate in the intracellular. D-Ribose 1,5-phosphomutase (EC 5.4.2.2, 5.4.2.7), encoded by HPPN120_05760 or HPPN120_06270.
- H(+) + N(1)-(5-phospho-D-ribosyl)glycinamide(1-) + ADP + phosphate <=> glycine + ATP + 5-phosphonato-D-ribosylaminium(1-) in the intracellular. 5-Phospho-D-ribosylamine:glycine ligase (ADP-forming) (EC 6.3.4.13), encoded by HPPN120_05960.
- (2S)-2-[5-amino-1-(5-O-phosphonato-beta-D-ribosyl)imidazole-4-carboxamido]succinate <=> 5-amino-1-(5-phospho-D-ribosyl)imidazole-4-carboxamide(2-) + fumarate(2-) in the intracellular. 1-(5'-Phosphoribosyl)-5-amino-4-(N-succinocarboxamide)-imidazole AMP-lyase (EC 4.3.2.2), encoded by HPPN120_05400.
- 5-phosphoribosyl diphosphate + 5-amino-4-imidazolecarboxyamide <=> diphosphate(3-) + 5-amino-1-(5-phospho-D-ribosyl)imidazole-4-carboxamide(2-) in the intracellular. 1-(5'-Phosphoribosyl)-5-amino-4-imidazolecarboxamide:pyrophosphate phosphoribosyltransferase (EC 2.4.2.7), encoded by HPPN120_02815.
- ATP + A 3'-phosphopolynucleotide <=> diphosphate(3-) + A 3'-phosphopolynucleotide in the intracellular. ATP:polynucleotide adenylyltransferase (EC 2.7.7.19, 2.7.7.48, 2.7.7.6), encoded by HPPN120_03840 or HPPN120_05855 or HPPN120_06355.
- A 3'-phosphopolynucleotide + phosphate <=> A 3'-phosphopolynucleotide + ADP in the intracellular. polyribonucleotide:phosphate adenylyltransferase (EC 2.7.7.8), encoded by HPPN120_05940.
- A 3'-phosphopolynucleotide + phosphate <=> GDP(2-) + A 3'-phosphopolynucleotide in the intracellular. polyribonucleotide:phosphate guanylyltransferase (EC 2.7.7.8), encoded by HPPN120_05940.
- A 3'-phosphopolynucleotide + GTP <=> diphosphate(3-) + A 3'-phosphopolynucleotide in the intracellular. GTP:RNA guanylyltransferase (DNA-directed) (EC 2.7.7.48, 2.7.7.6), encoded by HPPN120_03840 or HPPN120_05855 or HPPN120_06355.
- diphosphate(3-) + DNA <=> dATP + DNA in the intracellular. Deoxyadenosine 5'-triphosphate:DNA deoxynucleotidyltransferase (DNA-directed) (EC 2.7.7.7), encoded by HPPN120_02160 or HPPN120_02430 or HPPN120_03540 or HPPN120_06025 or HPPN120_06130 or HPPN120_07135 or HPPN120_07190 or HPPN120_07745.
- ATP + dADP <=> dATP + ADP in the intracellular. ATP:dADP phosphotransferase (EC 2.7.4.6), encoded by HPPN120_01005.
- pyruvate + dATP <=> H(+) + dADP + phosphoenolpyruvate in the intracellular. dATP:pyruvate 2-O-phosphotransferase (EC 2.7.1.40), encoded by HPPN120_01005.
- thioredoxin + ADP <=> thioredoxin disulfide + H2O + dADP in the intracellular. 2'-Deoxyadenosine 5'-diphosphate:oxidized-thioredoxin 2'-oxidoreductase (EC 1.17.4.1), encoded by HPPN120_03315 or HPPN120_05275.
- dADP + ADP <=> ATP + dAMP in the intracellular. ATP:dAMP phosphotransferase (EC 2.7.4.11, 2.7.4.3), encoded by HPPN120_03055.
- H2O + dAMP <=> 2'-deoxyadenosine + phosphate in the intracellular. 2'-Deoxyadenosine 5'-monophosphate phosphohydrolase (EC 3.1.3.5), encoded by HPPN120_04580.
- adenine + 2-deoxy-alpha-D-ribose 1-phosphate(2-) <=> 2'-deoxyadenosine + phosphate in the intracellular. Deoxyadenosine:orthophosphate ribosyltransferase (EC 2.4.2.1, 2.4.2.4), encoded by HPPN120_05755.
- H(+) + dAMP + ADP <=> ATP + 2'-deoxyadenosine in the intracellular. ATP:deoxyadenosine 5'-phosphotransferase (EC 2.7.1.74, 2.7.1.76), encoded by HPPN120_04580.
- thioredoxin + GDP(2-) <=> thioredoxin disulfide + H2O + dGDP in the intracellular. 2'-Deoxyguanosine 5'-diphosphate:oxidized-thioredoxin 2'-oxidoreductase (EC 1.17.4.1), encoded by HPPN120_03315 or HPPN120_05275.
- dGDP + ADP <=> ATP + dGMP(2-) in the intracellular. ATP:dGMP phosphotransferase (EC 2.7.4.12, 2.7.4.8), encoded by HPPN120_01630.
- H2O + dGMP(2-) <=> 2'-deoxyguanosine + phosphate in the intracellular. 2'-Deoxyguanosine 5'-monophosphate phosphohydrolase (EC 3.1.3.2, 3.1.3.31, 3.1.3.5, 3.1.3.6, 3.6.1.11), encoded by HPPN120_04580.
- guanine + 2-deoxy-alpha-D-ribose 1-phosphate(2-) <=> 2'-deoxyguanosine + phosphate in the intracellular. Deoxyguanosine:orthophosphate ribosyltransferase (EC 2.4.2.1, 2.4.2.4), encoded by HPPN120_05755.
- H(+) + dGMP(2-) + ADP <=> ATP + 2'-deoxyguanosine in the intracellular. ATP:deoxyguanosine 5'-phosphotransferase (EC 2.7.1.113, 2.7.1.74), encoded by HPPN120_04580.
- H(+) + ATP + dGDP <=> dGTP(3-) + ADP in the intracellular. ATP:dGDP phosphotransferase (EC 2.7.4.6), encoded by HPPN120_01005.
- diphosphate(3-) + DNA <=> dGTP(3-) + DNA in the intracellular. Deoxyguanosine 5'-triphosphate:DNA deoxynucleotidyltransferase (DNA-directed) (EC 2.7.7.7), encoded by HPPN120_02160 or HPPN120_02430 or HPPN120_03540 or HPPN120_06025 or HPPN120_06130 or HPPN120_07135 or HPPN120_07190 or HPPN120_07745.
- pyruvate + dGTP(3-) <=> H(+) + dGDP + phosphoenolpyruvate in the intracellular. dGTP:pyruvate 2-O-phosphotransferase (EC 2.7.1.40), encoded by HPPN120_01005.
- pyruvate + ATP <=> H(+) + ADP + phosphoenolpyruvate in the intracellular. ATP:pyruvate 2-O-phosphotransferase (EC 2.7.1.40), encoded by HPPN120_01005 or HPPN120_00620.
- H(+) + pyruvate + GTP <=> H(+) + GDP(2-) + phosphoenolpyruvate in the intracellular. GTP:pyruvate 2-O-phosphotransferase (EC 2.7.1.40), encoded by HPPN120_01005.
- H(+) + IMP(2-) + L-aspartate(1-) + GTP <=> 2 H(+) + GDP(2-) + N(6)-(1,2-dicarboxylatoethyl)-AMP(4-) + phosphate in the intracellular. IMP:L-aspartate ligase (GDP-forming) (EC 6.3.4.4), encoded by HPPN120_01300.
- AMP + fumarate(2-) <=> N(6)-(1,2-dicarboxylatoethyl)-AMP(4-) in the intracellular. N6-(1,2-dicarboxyethyl)AMP AMP-lyase (fumarate-forming) (EC 4.3.2.2), encoded by HPPN120_05400.
- H(+) + GMP(3-) + ATP <=> GDP(2-) + ADP in the intracellular. ATP:GMP phosphotransferase (EC 2.7.4.8), encoded by HPPN120_01630.
- H(+) + GTP + ADP <=> ATP + GDP(2-) in the intracellular. ATP:GDP phosphotransferase (EC 2.7.4.6, 2.7.4.8), encoded by HPPN120_01005.
- adenine + 5-phosphoribosyl diphosphate <=> diphosphate(3-) + AMP in the intracellular. AMP:diphosphate phospho-D-ribosyltransferase (EC 2.4.2.7, 2.4.2.8), encoded by HPPN120_02815.
- 2 H(+) + diphosphate(3-) + GMP(3-) + AMP <=> NH4(+) + 5'-xanthylate(2-) + ATP in the intracellular. Xanthosine-5'-phosphate:ammonia ligase (AMP-forming) (EC 6.3.4.1, 6.3.5.2), encoded by HPPN120_05045.
- 2 H(+) + GMP(3-) + NADPH <=> IMP(2-) + NH4(+) + NADP(+) in the intracellular. inosine-5'-phosphate:NADP+ oxidoreductase (aminating) (EC 1.6.6.8, 1.7.1.7), encoded by HPPN120_04225.
- inosine + phosphate <=> IMP(2-) + H2O in the intracellular. Inosine 5'-monophosphate phosphohydrolase (EC 3.1.3.1, 3.1.3.31, 3.1.3.5), encoded by HPPN120_04580.
- H(+) + NADH(2-) + 5'-xanthylate(2-) <=> IMP(2-) + H2O + NAD(+) in the intracellular. IMP:NAD+ oxidoreductase (EC 1.1.1.205), encoded by HPPN120_04100.
- 2 H(+) + urea + H2O <=> CO(2) + 2 NH4(+) in the intracellular. Urea amidohydrolase (EC 3.5.1.5), encoded by HPPN120_00360 or HPPN120_00365.
- H2O + 5'-xanthylate(2-) + ATP + L-glutamine zwitterion <=> 2 H(+) + diphosphate(3-) + GMP(3-) + AMP + L-glutamate in the intracellular. Xanthosine-5'-phosphate:L-glutamine amido-ligase (AMP-forming) (EC 6.3.4.1, 6.3.5.2), encoded by HPPN120_05045.
- guanosine + phosphate <=> GMP(3-) + H2O in the intracellular. Guanosine 5'-monophosphate phosphohydrolase (EC 3.1.3.1, 3.1.3.2, 3.1.3.25, 3.1.3.31, 3.1.3.5, 3.1.3.6, 3.6.1.11), encoded by HPPN120_04580.
- guanine + 5-phosphoribosyl diphosphate <=> diphosphate(3-) + GMP(3-) in the intracellular. GMP:diphosphate 5-phospho-alpha-D-ribosyltransferase (EC 2.4.2.22, 2.4.2.7, 2.4.2.8), encoded by HPPN120_03625 or HPPN120_02815.
- 9H-xanthine + 5-phosphoribosyl diphosphate <=> diphosphate(3-) + 5'-xanthylate(2-) in the intracellular. XMP:pyrophosphate phosphoribosyltransferase (EC 2.4.2.22, 2.4.2.8), encoded by HPPN120_03625.
- H2O + 5'-xanthylate(2-) <=> xanthosine + phosphate in the intracellular. Xanthosine 5'-phosphate phosphohydrolase (EC 3.1.3.5), encoded by HPPN120_04580.
- 9H-xanthine + alpha-D-ribose 1-phosphate(2-) <=> xanthosine + phosphate in the intracellular. Xanthosine:orthophosphate ribosyltransferase (EC 2.4.2.-, 2.4.2.1), encoded by HPPN120_05755.
- ATP + ADP <=> ATP + ADP in the intracellular. ATP:ADP phosphatransferase (EC 2.4.2.12, 2.7.4.6, 3.6.4.10), encoded by HPPN120_01005.
- AMP + ATP <=> 2 ADP in the intracellular. ATP:AMP phosphotransferase (EC 2.7.4.3), encoded by HPPN120_03055.
- hypoxanthine + 2-deoxy-alpha-D-ribose 1-phosphate(2-) <=> phosphate + 2'-deoxyinosine in the intracellular. Deoxyinosine:orthophosphate ribosyltransferase (EC 2.4.2.1, 2.4.2.4), encoded by HPPN120_05755.
- H(+) + ATP + IDP <=> ITP(3-) + ADP in the intracellular. ATP:IDP phosphotransferase (EC 2.7.4.6), encoded by HPPN120_01005.
- 2 H(+) + guanosine 3',5'-bis(diphosphate) + phosphate <=> H(+) + guanosine 3'-diphosphate 5'-triphosphate + H2O in the intracellular. guanosine 3'-diphosphate 5'-triphosphate 5'-phosphohydrolase (EC 3.6.1.11, 3.6.1.40), encoded by HPPN120_01405.
- H(+) + AMP + guanosine 3'-diphosphate 5'-triphosphate <=> ATP + GTP in the intracellular. ATP:GTP 3'-diphosphotransferase (EC 2.7.6.5), encoded by HPPN120_03835.
- H2O + 2',3'-cyclic GMP <=> H(+) + 3'-GMP in the intracellular. 2',3'-Cyclic GMP 3'-nucleotidohydrolase (EC 3.1.4.16), encoded by HPPN120_00540.
- H2O + 2',3'-cyclic AMP <=> H(+) + 3'-AMP in the intracellular. 2',3'-Cyclic AMP 3'-nucleotidohydrolase (EC 3.1.4.16), encoded by HPPN120_00540.
- dIDP + ATP <=> dITP + ADP in the intracellular. ATP:dIDP phosphotransferase (EC 2.7.4.6), encoded by HPPN120_01005.
- H(+) + AMP + ADP <=> adenosine + ATP in the intracellular. ATP:adenosine 5'-phosphotransferase (EC 2.7.1.20, 2.7.1.74), encoded by HPPN120_04580.
- adenosine + phosphate <=> AMP + H2O in the intracellular. Adenosine 5'-monophosphate phosphohydrolase (EC 3.1.3.1, 3.1.3.2, 3.1.3.31, 3.1.3.5, 3.1.3.6, 3.6.1.11, 3.6.1.5, 3.6.1.9), encoded by HPPN120_04580.
- adenosine + phosphate <=> adenine + alpha-D-ribose 1-phosphate(2-) in the intracellular. Adenosine:phosphate alpha-D-ribosyltransferase (EC 2.4.2.1, 2.4.2.28), encoded by HPPN120_05755.
- H2O + adenosine <=> adenine + beta-D-ribose in the intracellular. Adenosine ribohydrolase (EC 3.2.2.1, 3.2.2.7, 3.2.2.8), encoded by HPPN120_05755.
- hypoxanthine + alpha-D-ribose 1-phosphate(2-) <=> inosine + phosphate in the intracellular. inosine:phosphate alpha-D-ribosyltransferase (EC 2.4.2.1, 2.4.2.15, 2.4.2.44), encoded by HPPN120_05755.
- guanine + alpha-D-ribose 1-phosphate(2-) <=> guanosine + phosphate in the intracellular. guanosine:phosphate alpha-D-ribosyltransferase (EC 2.4.2.1, 2.4.2.15), encoded by HPPN120_05755.